One subsystem of Lactobacillus farciminis strain CNCM-I-3699-R (Tjmoutinho/Lactobacillus), a genome-scale metabolic model of Companilactobacillus farciminis: 3 reactions and 1 gene.
The model file names no subsystems; reactions are grouped by the subsystem or pathway that their identifiers have in BiGG, VMH, KEGG or MetaCyc, so a group may be only a fragment of its pathway.

- H2O + NAD + Geranial <-> NADH + 2 H+ + Geranic acid in the cytosol. rxn07875 (EC 1.2.1.-, 1.2.1.86), encoded by 1612_._28_._peg_._1566.
- H2O + NAD + (R)-(+)-Citronellal <-> NADH + 2 H+ + Citronellate in the cytosol. rxn07876 (EC 1.2.1.-), encoded by 1612_._28_._peg_._1566.
- H2O + NAD + (S)-(-)-Citronellal <-> NADH + 2 H+ + Citronellate in the cytosol. rxn07885 (EC 1.2.1.-), encoded by 1612_._28_._peg_._1566.

Subsystem: Geraniol degradation